Path2Models BMID000000140396: Taurine and hypotaurine metabolism
Organism: Desulfovibrio desulfuricans ND132
4 reactions and 13 genes.
The model assigns no subsystems; reactions are grouped by the KEGG pathway of their KEGG reaction, so a group may be only a fragment of its pathway. Arrows are two-way because the pipeline did not curate directions.

1. L-Alanine:NAD+ oxidoreductase (deaminating), EC 1.4.1.1
   H2O + L-alanine zwitterion + NAD(+) ⇌ H(+) + NADH(2-) + NH4(+) + pyruvate  (intracellular)
   Genes: DND132_1817 or MetaCyc_GH21_1858_MONOMER
   KEGG R00396

2. L-glutamate:NAD+ oxidoreductase (deaminating), EC 1.4.1.2, 1.4.1.3, 1.4.1.4
   H2O + NAD(+) + L-glutamate ⇌ H(+) + NADH(2-) + NH4(+) + 2-oxoglutarate  (intracellular)
   Genes: DND132_0891 or DND132_0767 or DND132_1411 or DND132_1729 or DND132_2588 or DND132_2616
   KEGG R00243

3. acetyl-CoA:phosphate acetyltransferase, EC 2.3.1.8
   CoA + acetyl phosphate(2-) ⇌ acetyl-CoA(4-) + phosphate  (intracellular)
   Genes: DND132_0996 or MetaCyc_GH21_1028_MONOMER or MetaCyc_GH21_2923_MONOMER
   KEGG R00230

4. ATP:acetate phosphotransferase, EC 2.7.2.1, 2.7.2.15
   acetyl phosphate(2-) + ADP ⇌ acetate + ATP  (intracellular)
   Genes: DND132_0997 or MetaCyc_GH21_1029_MONOMER
   KEGG R00315

Genes: DND132_1817, MetaCyc_GH21_1858_MONOMER, DND132_0891, DND132_0767, DND132_1411, DND132_1729, DND132_2588, DND132_2616, DND132_0996, MetaCyc_GH21_1028_MONOMER, MetaCyc_GH21_2923_MONOMER, DND132_0997, MetaCyc_GH21_1029_MONOMER